# Cardiolipin Biosynthesis CL(15:0/18:1(9Z)/15:0/18:1(9Z)) (SMP0010941, PW011799)

Organism: Saccharomyces cerevisiae
Category: Metabolic

## Summary
The biosynthesis of cardiolipin (CL) begins in the endoplasmic reticulum. Glycerone phosphate interacts with an NADPH resulting in the release of NADP and glycerol 3-phosphate. Glycerol 3-phosphate reacts with glycerol-3-phosphate O-acyltransferase resulting in the release of 1-acyl-sn-glycerol 3-phosphate (lysophosphatidic acid or LysoPA). The resulting compound reacts with an acyl-CoA via lysophosphatidate acyltransferase, resulting in the release of a phosphatidic acid (PA or 1,2-diacyl-sn-glycerol 3-phosphate). Phosphatidic acid is transported to the mitochondrial outer membrane. Once in, it gets transported into the mitochondrial inner membrane. The phosphatidic acid reacts with cytidine triphosphate through a phosphatidate cytidyltransferase resulting in the release of a CDP-diacylglycerol (CDP-DG). The resulting compound reacts with a glycerol 3-phosphate through a CDP-diacylglycerol-glycerol-3-phosphate 3-phosphatidyltransferase resulting in the release of cytidine monophosphate and phosphatidylglycerophosphate (PGP). PGP reacts with phosphatidylglycerophosphatase GEP4 resulting in the release of phosphatidylglycerol (PG). PG reacts with a CDP-DG through a cardiolipin synthase resulting in the release of CL and cytidine monophosphate. Cardiolipin remodelling begins with the removal of an acyl chain to form 1-monolysocardiolipin (1-MLCL) via the lipase Cld1p. This is followed by the enzyme Taz1p transferring an acyl chain from a phospholipid (e.g. phosphatidylcholine) to reform cardiolipin.

## Steps
1. Hydrogen Ion + Glycerone phosphate + NADPH => NADP + Glycerol 3-phosphate
2. (2E)-Hexadecenoyl-CoA + Glycerol 3-phosphate => Coenzyme A + 1-palmitoylglycerol 3-phosphate; catalysed by Glycerol-3-phosphate O-acyltransferase (GPT2, SCT1)
3. Palmityl-CoA + 1-palmitoylglycerol 3-phosphate => Coenzyme A + PA(15:0/18:1(9Z)); catalysed by oleoyl-CoA: lysophosphatidate acyltransferase (LOA1, ALE1, TGL4, SLC1, TGL5)
4. Transport: PA(15:0/18:1(9Z)) [Endoplasmic Reticulum] => PA(15:0/18:1(9Z)) [Mitochondrial Outer Membrane]; transporter: ERMES COMPLEX (MMM1, MDM12, MDM10, MDM34)
5. Transport: PA(15:0/18:1(9Z)) [Mitochondrial Outer Membrane] => PA(15:0/18:1(9Z)) [Inner Membrane]; transporter: Ups1/Mdm35p heterodimer (UPS1, MDM35)
6. PA(15:0/18:1(9Z)) + Cytidine triphosphate + Hydrogen Ion => CDP-DG(15:0/18:1(9Z)) + Pyrophosphate; catalysed by Phosphatidate cytidylyltransferase (CDS1, TAM41); EC 2.7.7.41
7. CDP-DG(15:0/18:1(9Z)) + Glycerol 3-phosphate => Cytidine monophosphate + Hydrogen Ion + PGP(15:0/18:1(9Z)); catalysed by CDP-diacylglycerol--glycerol-3-phosphate 3-phosphatidyltransferase (PGS1); EC 2.7.8.5
8. Water + PGP(15:0/18:1(9Z)) => PG(15:0/18:1(9Z)) + Phosphate; catalysed by Phosphatidylglycerophosphatase GEP4, mitochondrial (GEP4); EC 3.1.3.27
9. PG(15:0/18:1(9Z)) + CDP-DG(15:0/18:1(9Z)) => Cytidine monophosphate + CL(15:0/18:1(9Z)/15:0/18:1(9Z)) + Hydrogen Ion; catalysed by Cardiolipin synthase (CMP-forming) (CRD1); EC 2.7.8.41
10. CL(15:0/18:1(9Z)/15:0/18:1(9Z)) => CL(15:0/18:1(9Z)/15:0/18:1(9Z)) (the change is not specified)
11. CL(15:0/18:1(9Z)/15:0/18:1(9Z)) => 1-MLCL(0:0/16:0/16:0/16:0); catalysed by lipase Cldp1 (CENPK1137D_3078)
12. 1-MLCL(0:0/16:0/16:0/16:0) => 2-MLCL(16:0/16:0/16:0/0:0)
13. 2-MLCL(16:0/16:0/16:0/0:0) => 2-MLCL(16:0/16:0/16:0/0:0) (the change is not specified)
14. 2-MLCL(16:0/16:0/16:0/0:0) => CL(15:0/18:1(9Z)/15:0/18:1(9Z)); catalysed by transacylase Taz1p (CENPK1137D_1833)

## Proteins
Glycerol-3-phosphate O-acyltransferase 2 (GPT2, P36148); Glycerol-3-phosphate O-acyltransferase 1 (SCT1, P32784); acyl-CoA:lyso-phospholipid acyltransferase (ALE1, Q08548); Probable 1-acyl-sn-glycerol-3-phosphate acyltransferase (SLC1, P33333); Lipase 4 (TGL4, P36165); Lysophosphatidic acid:oleoyl-CoA acyltransferase 1 (LOA1, Q06508); Lipase 5 (TGL5, Q12043); CDP-diacylglycerol--glycerol-3-phosphate 3-phosphatidyltransferase (PGS1, P25578); Phosphatidate cytidylyltransferase, mitochondrial (TAM41, P53230); Phosphatidylglycerophosphatase GEP4, mitochondrial (GEP4, P38812); Protein UPS1, mitochondrial (UPS1, Q05776); Mitochondrial distribution and morphology protein 34 (MDM34, P53083); Phosphatidate cytidylyltransferase (CDS1, P38221); Mitochondrial distribution and morphology protein 35 (MDM35, O60200); Maintenance of mitochondrial morphology protein 1 (MMM1, P41800); Mitochondrial distribution and morphology protein 10 (MDM10, P18409); Mitochondrial distribution and morphology protein 12 (MDM12, Q92328); Cardiolipin synthase (CMP-forming) (CRD1, Q07560); lipase Cldp1 (CENPK1137D_3078, N1P9W4); transacylase Taz1p (CENPK1137D_1833, N1NWI7)

## Metabolites
(2E)-Hexadecenoyl-CoA; 1-MLCL(0:0/16:0/16:0/16:0); 1-palmitoylglycerol 3-phosphate; 2-MLCL(16:0/16:0/16:0/0:0); CDP-DG(15:0/18:1(9Z)); CL(15:0/18:1(9Z)/15:0/18:1(9Z)); Coenzyme A; Cytidine monophosphate; Cytidine triphosphate; Glycerol 3-phosphate; Glycerone phosphate; Hydrogen Ion; NADP; NADPH; PA(15:0/18:1(9Z)); PG(15:0/18:1(9Z)); PGP(15:0/18:1(9Z)); Palmityl-CoA; Phosphate; Pyrophosphate; Water